Citrate cycle (TCA cycle) in Thermocrinis ruber
Subsystem of KBase model GCF_000512735.1, a genome-scale metabolic model of Thermocrinis ruber. It holds 8 reactions and 10 genes.
The model file names no subsystems; reactions are grouped by the subsystem or pathway that their identifiers have in BiGG, VMH, KEGG or MetaCyc, so a group may be only a fragment of its pathway.

reaction | equation | compartment | EC | gene rule | PMID
(S)-malate:NAD+ oxidoreductase | NAD + L-Malate <=> NADH + Oxaloacetate + H+ | cytosol | 1.1.1.299, 1.1.1.37 | THERU_RS05140 | -
acetyl-CoA:oxaloacetate C-acetyltransferase (thioester-hydrolysing) | H2O + Acetyl-CoA + Oxaloacetate => CoA + H+ + Citrate | cytosol | 2.3.3.1, 2.3.3.16, 2.3.3.3 | THERU_RS02215 | -
citrate hydro-lyase (cis-aconitate-forming) | Citrate <=> H2O + cis-Aconitate | cytosol | 4.2.1.3, 4.2.1.4 | THERU_RS05135 | -
isocitrate hydro-lyase (cis-aconitate-forming) | Isocitrate <=> H2O + cis-Aconitate | cytosol | 4.2.1.3 | THERU_RS05135 | -
Succinate:CoA ligase (ADP-forming) | ATP + CoA + Succinate <=> ADP + Phosphate + Succinyl-CoA | cytosol | 6.2.1.5 | THERU_RS06500 and THERU_RS02545 and THERU_RS06440 and THERU_RS06445 | -
(S)-malate hydro-lyase (fumarate-forming) | L-Malate <=> H2O + Fumarate | cytosol | 4.2.1.2 | THERU_RS03385 and THERU_RS06930 | -
Isocitrate:NADP+ oxidoreductase (decarboxylating) | NADP + Isocitrate <=> NADPH + H+ + Oxalosuccinate | cytosol | 1.1.1.42 | THERU_RS08210 | -
oxalosuccinate carboxy-lyase (2-oxoglutarate-forming) | H+ + Oxalosuccinate => CO2 + 2-Oxoglutarate | cytosol | 1.1.1.42, 4.1.1.- | THERU_RS08210 | -

Genes: THERU_RS08210, THERU_RS05140, THERU_RS06500, THERU_RS02545, THERU_RS06440, THERU_RS06445, THERU_RS03385, THERU_RS06930, THERU_RS05135, THERU_RS02215